One subsystem of FSW8-bin-1 (celawson87/reverseEcology), a genome-scale metabolic model of an organism or community that the file does not name: 3 reactions and 1 gene.
The model file names no subsystems; reactions are grouped by the subsystem or pathway that their identifiers have in BiGG, VMH, KEGG or MetaCyc, so a group may be only a fragment of its pathway.

reaction | equation | compartment | EC | gene rule | PMID
4-hydroxy-5-phenyltetrahydro-1,3-oxazin-2-one:NAD+ oxidoreductase | NAD + 4-Hydroxy-5-phenyltetrahydro-1,3-oxazin-2-one ⇌ NADH + H+ + 5-Phenyl-1,3-oxazinane-2,4-dione | cytosol | 1.1.1.1 | FSW8-bin-1_CDS_1994 | -
alcophosphamide:NAD+ oxidoreductase | NADH + H+ + Aldophosphamide ⇌ NAD + Alcophosphamide | cytosol | 1.1.1.1 | FSW8-bin-1_CDS_1994 | -
2-phenyl-1,3-propanediol monocarbamate:NAD+ oxidoreductase | NAD + 2-Phenyl-1,3-propanediol monocarbamate ⇌ NADH + H+ + 3-Carbamoyl-2-phenylpropionaldehyde | cytosol | 1.1.1.1 | FSW8-bin-1_CDS_1994 | -

Subsystem: Drug metabolism - cytochrome P450